Cardiolipin Biosynthesis CL(a-13:0/a-21:0/i-21:0/18:2(9Z,11Z)) (SMP0044881, PW045785)

Organism: Homo sapiens
Category: Disease

Summary:
Cardiolipin (CL) is an important component of the inner mitochondrial membrane where it constitutes about 20% of the total lipid composition. It is essential for the optimal function of numerous enzymes that are involved in mitochondrial energy metabolism. (Wikipedia) Cardiolipin biosynthesis occurs mainly in the mitochondria, but there also exists an alternative synthesis route for CDP-diacylglycerol that takes place in the endoplasmic reticulum. This second route may supplement this pathway. All membrane-localized enzymes are coloured dark green in the image. First, dihydroxyacetone phosphate (or glycerone phosphate) from glycolysis is used by the cytosolic enzyme glycerol-3-phosphate dehydrogenase [NAD(+)] to synthesize sn-glycerol 3-phosphate. Second, the mitochondrial outer membrane enzyme glycerol-3-phosphate acyltransferase esterifies an acyl-group to the sn-1 position of sn-glycerol 3-phosphate to form 1-acyl-sn-glycerol 3-phosphate (lysophosphatidic acid or LPA). Third, the enzyme 1-acyl-sn-glycerol-3-phosphate acyltransferase converts LPA into phosphatidic acid (PA or 1,2-diacyl-sn-glycerol 3-phosphate) by esterifying an acyl-group to the sn-2 position of the glycerol backbone. PA is then transferred to the inner mitochondrial membrane to continue cardiolipin synthesis. Fourth, magnesium-dependent phosphatidate cytidylyltransferase catalyzes the conversion of PA into CDP-diacylglycerol. Fifth, CDP-diacylglycerol--glycerol-3-phosphate 3-phosphatidyltransferase synthesizes phosphatidylglycerophosphate (PGP). Sixth, phosphatidylglycerophosphatase and protein-tyrosine phosphatase dephosphorylates PGP to form phosphatidylglycerol (PG). Last, cardiolipin synthase catalyzes the synthesis of cardiolipin by transferring a phosphatidyl group from a second CDP-diacylglycerol to PG. It requires a divalent metal cation cofactor. Newly synthesized cardiolipins undergo remodeling, a process carried out by the enzyme tafazzin. A mutated tafazzin gene disrupts this post-synthetic remodeling and causes Barth syndrome (BTHS), an X-linked human disease (PMID: 16973164). BTHS patients seem to lack acyl specificity and consequently, many potential cardiolipin species can exist (PMID: 16226238).

Proteins:
Phosphatidate cytidylyltransferase 2 (CDS2, O95674); Cardiolipin synthase (CRLS1, Q9UJA2); CDP-diacylglycerol--glycerol-3-phosphate 3-phosphatidyltransferase, mitochondrial (PGS1, Q32NB8); Glycerol-3-phosphate acyltransferase 1, mitochondrial (GPAM, Q9HCL2); Glycerol-3-phosphate dehydrogenase [NAD(+)], cytoplasmic (GPD1, P21695); Phosphatidylglycerophosphatase and protein-tyrosine phosphatase 1 (PTPMT1, Q8WUK0); 1-acyl-sn-glycerol-3-phosphate acyltransferase epsilon (AGPAT5, Q9NUQ2)

Metabolites:
Anteisoheneicosanoyl-CoA; Anteisotridecanoyl-CoA; CDP-DG(a-13:0/a-21:0); CDP-DG(i-21:0/18:2(9Z,11Z)); CL(a-13:0/a-21:0/i-21:0/18:2(9Z,11Z)); Coenzyme A; Cytidine monophosphate; Cytidine triphosphate; Dihydroxyacetone phosphate; Glycerol 3-phosphate; Hydrogen Ion; LPA(a-13:0/0:0); NAD; NADH; PA(a-13:0/a-21:0); PG(a-13:0/a-21:0); PGP(a-13:0/a-21:0); Phosphate; Pyrophosphate; Water

Reactions:
1. NADH + Dihydroxyacetone phosphate + Hydrogen Ion => NAD + Glycerol 3-phosphate; catalysed by Glycerol-3-phosphate dehydrogenase [NAD(+)], cytoplasmic (GPD1)
2. Anteisotridecanoyl-CoA + Glycerol 3-phosphate => Coenzyme A + LPA(a-13:0/0:0); catalysed by Glycerol-3-phosphate acyltransferase 1, mitochondrial (GPAM)
3. Anteisoheneicosanoyl-CoA + LPA(a-13:0/0:0) => Coenzyme A + PA(a-13:0/a-21:0); catalysed by 1-acyl-sn-glycerol-3-phosphate acyltransferase epsilon (AGPAT5)
4. Cytidine triphosphate + PA(a-13:0/a-21:0) => CDP-DG(a-13:0/a-21:0) + Pyrophosphate; catalysed by Phosphatidate cytidylyltransferase 2 (CDS2); EC 2.7.7.41
5. CDP-DG(a-13:0/a-21:0) + Glycerol 3-phosphate => Cytidine monophosphate + PGP(a-13:0/a-21:0); catalysed by CDP-diacylglycerol--glycerol-3-phosphate 3-phosphatidyltransferase, mitochondrial (PGS1); EC 2.7.8.5
6. PGP(a-13:0/a-21:0) + Water => PG(a-13:0/a-21:0) + Phosphate; catalysed by Phosphatidylglycerophosphatase and protein-tyrosine phosphatase 1 (PTPMT1)
7. PG(a-13:0/a-21:0) + CDP-DG(i-21:0/18:2(9Z,11Z)) => Cytidine monophosphate + CL(a-13:0/a-21:0/i-21:0/18:2(9Z,11Z)); catalysed by Cardiolipin synthase (CRLS1)

Linked pathways:
Glycolysis via Dihydroxyacetone phosphate

References:
PMID 16678169, PMID 21173190, PMID 22409430, PMID 18238778, PMID 16460752, PMID 24549054, PMID 7772607, PMID 14702039, PMID 17974005